Pathway: Metabolic pathways - Streptomyces dengpaensis (part 2 of 9)
KEGG pathway sdx01100
Organism: Streptomyces dengpaensis (Prokaryotes > Bacteria > Actinomycetota > Streptomyces)
Derived from the reference map by orthology, which does not show that the pathway is active here.

Gluconeogenesis, oxaloacetate => fructose-6P (module M00003, complete in this genome)
Step 7: Glycerone phosphate + D-Glyceraldehyde 3-phosphate <=> D-Fructose 1,6-bisphosphate. Reaction R01068 (C4B68_18595, C4B68_36210), as in step 4 of module M00001.
Step 8: D-Fructose 1,6-bisphosphate <=> D-Fructose 6-phosphate. D-Fructose 1,6-bisphosphate + H2O <=> D-Fructose 6-phosphate + Orthophosphate (R00762, EC 3.1.3.11). Catalysed by fructose-1,6-bisphosphatase II: glpX (C4B68_14280).

C5 isoprenoid biosynthesis, non-mevalonate pathway (module M00096, complete in this genome)
Step 1: D-Glyceraldehyde 3-phosphate + Pyruvate <=> 1-Deoxy-D-xylulose 5-phosphate. Pyruvate + D-Glyceraldehyde 3-phosphate <=> 1-Deoxy-D-xylulose 5-phosphate + CO2 (R05636, EC 2.2.1.7). Catalysed by 1-deoxy-D-xylulose-5-phosphate synthase: dxs (C4B68_04790), dxs (C4B68_09420).
Step 2: 1-Deoxy-D-xylulose 5-phosphate <=> 2-C-Methyl-D-erythritol 4-phosphate. 2-C-Methyl-D-erythritol 4-phosphate + NADP+ <=> 1-Deoxy-D-xylulose 5-phosphate + NADPH + H+ (R05688, EC 1.1.1.267). Catalysed by 1-deoxy-D-xylulose-5-phosphate reductoisomerase: C4B68_10885.
Step 3: 2-C-Methyl-D-erythritol 4-phosphate <=> 4-(Cytidine 5'-diphospho)-2-C-methyl-D-erythritol. 2-C-Methyl-D-erythritol 4-phosphate + CTP <=> 4-(Cytidine 5'-diphospho)-2-C-methyl-D-erythritol + Diphosphate (R05633, EC 2.7.7.60). Catalysed by 2-C-methyl-D-erythritol 4-phosphate cytidylyltransferase: C4B68_22040.
Step 4: 4-(Cytidine 5'-diphospho)-2-C-methyl-D-erythritol <=> 2-Phospho-4-(cytidine 5'-diphospho)-2-C-methyl-D-erythritol. 4-(Cytidine 5'-diphospho)-2-C-methyl-D-erythritol + ATP <=> 2-Phospho-4-(cytidine 5'-diphospho)-2-C-methyl-D-erythritol + ADP (R05634, EC 2.7.1.148). Catalysed by 4-diphosphocytidyl-2-C-methyl-D-erythritol kinase: C4B68_23390.
Step 5: 2-Phospho-4-(cytidine 5'-diphospho)-2-C-methyl-D-erythritol <=> 2-C-Methyl-D-erythritol 2,4-cyclodiphosphate. 2-Phospho-4-(cytidine 5'-diphospho)-2-C-methyl-D-erythritol <=> 2-C-Methyl-D-erythritol 2,4-cyclodiphosphate + CMP (R05637, EC 4.6.1.12). Catalysed by 2-C-methyl-D-erythritol 2,4-cyclodiphosphate synthase: C4B68_22045.
Step 6: 2-C-Methyl-D-erythritol 2,4-cyclodiphosphate <=> 1-Hydroxy-2-methyl-2-butenyl 4-diphosphate. 2-C-Methyl-D-erythritol 2,4-cyclodiphosphate + 2 Reduced ferredoxin <=> 1-Hydroxy-2-methyl-2-butenyl 4-diphosphate + H2O + 2 Oxidized ferredoxin (R08689, EC 1.17.7.1). Catalysed by (E)-4-hydroxy-3-methylbut-2-enyl-diphosphate synthase: C4B68_04795, C4B68_10875. Alternatively: 1-Hydroxy-2-methyl-2-butenyl 4-diphosphate + H2O + Oxidized flavodoxin <=> 2-C-Methyl-D-erythritol 2,4-cyclodiphosphate + Reduced flavodoxin (R10859, EC 1.17.7.3). Catalysed by (E)-4-hydroxy-3-methylbut-2-enyl-diphosphate synthase: C4B68_04795, C4B68_10875.
Step 7: 1-Hydroxy-2-methyl-2-butenyl 4-diphosphate <=> Isopentenyl diphosphate. 1-Hydroxy-2-methyl-2-butenyl 4-diphosphate + 2 Reduced ferredoxin + 2 H+ <=> Isopentenyl diphosphate + 2 Oxidized ferredoxin + H2O (R05884, EC 1.17.7.4). Catalysed by 4-hydroxy-3-methylbut-2-en-1-yl diphosphate reductase: C4B68_14255.
Step 8: Isopentenyl diphosphate <=> Dimethylallyl diphosphate (R01123, EC 5.3.3.2). Catalysed by isopentenyl-diphosphate Delta-isomerase: C4B68_04880.

Heme biosynthesis, bacteria, glutamyl-tRNA => coproporphyrin III => heme (module M00926, complete in this genome)
Step 1: L-Glutamyl-tRNA(Glu) <=> (S)-4-Amino-5-oxopentanoate. L-Glutamyl-tRNA(Glu) + NADPH + H+ <=> (S)-4-Amino-5-oxopentanoate + tRNA(Glu) + NADP+ (R04109, EC 1.2.1.70). Catalysed by glutamyl-tRNA reductase: C4B68_17405.
Step 2: (S)-4-Amino-5-oxopentanoate <=> 5-Aminolevulinate. 5-Aminolevulinate <=> (S)-4-Amino-5-oxopentanoate (R02272, EC 5.4.3.8). Catalysed by glutamate-1-semialdehyde 2,1-aminomutase: hemL (C4B68_17185).
Step 3: 5-Aminolevulinate <=> Porphobilinogen. 2 5-Aminolevulinate <=> Porphobilinogen + 2 H2O (R00036, EC 4.2.1.24). Catalysed by porphobilinogen synthase: C4B68_17335.
Step 4: Porphobilinogen <=> Hydroxymethylbilane. 4 Porphobilinogen + H2O <=> Hydroxymethylbilane + 4 Ammonia (R00084, EC 2.5.1.61). Catalysed by hydroxymethylbilane synthase: hemC (C4B68_06865), C4B68_17400.
Step 5: Hydroxymethylbilane <=> Uroporphyrinogen III. Hydroxymethylbilane <=> Uroporphyrinogen III + H2O (R03165, EC 4.2.1.75). Catalysed by uroporphyrinogen-III synthase: C4B68_24850; uroporphyrinogen III methyltransferase / synthase: C4B68_17395.
Step 6: Uroporphyrinogen III <=> Coproporphyrinogen III. Uroporphyrinogen III <=> Coproporphyrinogen III + 4 CO2 (R03197, EC 4.1.1.37). Catalysed by uroporphyrinogen decarboxylase: C4B68_09345.
Step 7: Coproporphyrinogen III <=> Coproporphyrin III. Coproporphyrinogen III + 3 Oxygen <=> Coproporphyrin III + 3 Hydrogen peroxide (R04178, EC 1.3.3.15). Catalysed by protoporphyrinogen/coproporphyrinogen III oxidase: hemG (C4B68_09320).
Step 8: Coproporphyrin III <=> Fe-coproporphyrin III. Fe-coproporphyrin III + 2 H+ <=> Coproporphyrin III + Fe2+ (R11329, EC 4.99.1.9). Catalysed by protoporphyrin/coproporphyrin ferrochelatase: C4B68_09965.
Step 9: Fe-coproporphyrin III <=> Heme. Fe-coproporphyrin III + 2 Hydrogen peroxide <=> Heme + 2 CO2 + 4 H2O (R11522, EC 1.3.98.5). Catalysed by hydrogen peroxide-dependent heme synthase: C4B68_09315.

Deoxyribonucleotide biosynthesis, ADP/GDP/CDP/UDP => dATP/dGTP/dCTP/dUTP (module M00053, complete in this genome)
Step 1: ADP <=> dADP. dADP + Thioredoxin disulfide + H2O <=> Thioredoxin + ADP (R02017, EC 1.17.4.1). Catalysed by ribonucleoside-diphosphate reductase alpha chain: C4B68_10260, C4B68_13390; ribonucleoside-diphosphate reductase beta chain: C4B68_13405.
Step 2: dADP <=> dATP. ATP + dADP <=> ADP + dATP (R01137, EC 2.7.4.6). Catalysed by nucleoside-diphosphate kinase: C4B68_26690.
Step 3: New starting compound: GDP <=> dGDP. dGDP + Thioredoxin disulfide + H2O <=> GDP + Thioredoxin (R02019, EC 1.17.4.1). Catalysed by ribonucleoside-diphosphate reductase alpha chain: C4B68_10260, C4B68_13390; ribonucleoside-diphosphate reductase beta chain: C4B68_13405.
Step 4: dGDP <=> dGTP. ATP + dGDP <=> ADP + dGTP (R01857, EC 2.7.4.6). Catalysed by nucleoside-diphosphate kinase: C4B68_26690.
Step 5: New starting compound: CDP <=> dCDP. dCDP + Thioredoxin disulfide + H2O <=> Thioredoxin + CDP (R02024, EC 1.17.4.1). Catalysed by ribonucleoside-diphosphate reductase alpha chain: C4B68_10260, C4B68_13390; ribonucleoside-diphosphate reductase beta chain: C4B68_13405.
Step 6: dCDP <=> dCTP. ATP + dCDP <=> ADP + dCTP (R02326, EC 2.7.4.6). Catalysed by nucleoside-diphosphate kinase: C4B68_26690.
Step 7: New starting compound: UDP <=> dUDP. dUDP + Thioredoxin disulfide + H2O <=> Thioredoxin + UDP (R02018, EC 1.17.4.1). Catalysed by ribonucleoside-diphosphate reductase alpha chain: C4B68_10260, C4B68_13390; ribonucleoside-diphosphate reductase beta chain: C4B68_13405.
Step 8: dUDP <=> dUTP. ATP + dUDP <=> ADP + dUTP (R02331, EC 2.7.4.6). Catalysed by nucleoside-diphosphate kinase: C4B68_26690.

Siroheme biosynthesis, glutamyl-tRNA => siroheme (module M00846, complete in this genome)
Step 1: L-Glutamyl-tRNA(Glu) <=> (S)-4-Amino-5-oxopentanoate. Reaction R04109 (C4B68_17405), as in step 1 of module M00926.
Step 2: (S)-4-Amino-5-oxopentanoate <=> 5-Aminolevulinate. Reaction R02272 (hemL), as in step 2 of module M00926.
Step 3: 5-Aminolevulinate <=> Porphobilinogen. Reaction R00036 (C4B68_17335), as in step 3 of module M00926.
Step 4: Porphobilinogen <=> Hydroxymethylbilane. Reaction R00084 (hemC, C4B68_17400), as in step 4 of module M00926.
Step 5: Hydroxymethylbilane <=> Uroporphyrinogen III. Reaction R03165 (C4B68_24850, C4B68_17395), as in step 5 of module M00926.
Step 6: Uroporphyrinogen III <=> Precorrin 2. 2 S-Adenosyl-L-methionine + Uroporphyrinogen III <=> 2 S-Adenosyl-L-homocysteine + Precorrin 2 (R03194, EC 2.1.1.107). Catalysed by uroporphyrin-III C-methyltransferase / precorrin-2 dehydrogenase / sirohydrochlorin ferrochelatase: cobA (C4B68_33105); uroporphyrinogen III methyltransferase / synthase: C4B68_17395.
Step 7: Precorrin 2 <=> Sirohydrochlorin. Precorrin 2 + NAD+ <=> Sirohydrochlorin + NADH + H+ (R03947, EC 1.3.1.76). Catalysed by uroporphyrin-III C-methyltransferase / precorrin-2 dehydrogenase / sirohydrochlorin ferrochelatase: cobA.
Step 8: Sirohydrochlorin <=> Siroheme. Siroheme + 2 H+ <=> Fe2+ + Sirohydrochlorin (R02864, EC 4.99.1.4). Catalysed by uroporphyrin-III C-methyltransferase / precorrin-2 dehydrogenase / sirohydrochlorin ferrochelatase: cobA.

UDP-MurNAc biosynthesis, Fru-6P => UDP-MurNAc (module M00995, complete in this genome)
Step 1: D-Fructose 6-phosphate <=> D-Glucosamine 6-phosphate. L-Glutamine + D-Fructose 6-phosphate <=> L-Glutamate + D-Glucosamine 6-phosphate (R00768, EC 2.6.1.16). Catalysed by glutamine---fructose-6-phosphate transaminase (isomerizing): glmS (C4B68_16025), glmS (C4B68_25700).
Step 2: D-Glucosamine 6-phosphate <=> alpha-D-Glucosamine 1-phosphate. alpha-D-Glucosamine 1-phosphate <=> D-Glucosamine 6-phosphate (R02060, EC 5.4.2.10). Catalysed by phosphoglucosamine mutase: C4B68_16040.
Step 3: alpha-D-Glucosamine 1-phosphate <=> N-Acetyl-alpha-D-glucosamine 1-phosphate. Acetyl-CoA + alpha-D-Glucosamine 1-phosphate <=> CoA + N-Acetyl-alpha-D-glucosamine 1-phosphate (R05332, EC 2.3.1.157). Catalysed by bifunctional UDP-N-acetylglucosamine pyrophosphorylase / glucosamine-1-phosphate N-acetyltransferase: glmU (C4B68_23565).
Step 4: N-Acetyl-alpha-D-glucosamine 1-phosphate <=> UDP-N-acetyl-alpha-D-glucosamine. UTP + N-Acetyl-alpha-D-glucosamine 1-phosphate <=> Diphosphate + UDP-N-acetyl-alpha-D-glucosamine (R00416, EC 2.7.7.23). Catalysed by bifunctional UDP-N-acetylglucosamine pyrophosphorylase / glucosamine-1-phosphate N-acetyltransferase: glmU.
Step 5: UDP-N-acetyl-alpha-D-glucosamine <=> UDP-N-acetyl-3-(1-carboxyvinyl)-D-glucosamine. Phosphoenolpyruvate + UDP-N-acetyl-alpha-D-glucosamine <=> UDP-N-acetyl-3-(1-carboxyvinyl)-D-glucosamine + Orthophosphate (R00660, EC 2.5.1.7). Catalysed by UDP-N-acetylglucosamine 1-carboxyvinyltransferase: C4B68_09480, murA (C4B68_24885).
Step 6: UDP-N-acetyl-3-(1-carboxyvinyl)-D-glucosamine <=> UDP-N-acetylmuramate. UDP-N-acetylmuramate + NAD+ <=> UDP-N-acetyl-3-(1-carboxyvinyl)-D-glucosamine + NADH + H+ (R03191, EC 1.3.1.98). Catalysed by UDP-N-acetylmuramate dehydrogenase: C4B68_16380. Alternatively: UDP-N-acetylmuramate + NADP+ <=> UDP-N-acetyl-3-(1-carboxyvinyl)-D-glucosamine + NADPH + H+ (R03192, EC 1.3.1.98). Catalysed by UDP-N-acetylmuramate dehydrogenase: C4B68_16380.

Threonine biosynthesis, aspartate => homoserine => threonine (module M00018, complete in this genome)
Step 1: L-Aspartate <=> 4-Phospho-L-aspartate. Reaction R00480 (C4B68_18470), as in step 1 of module M00016.
Step 2: 4-Phospho-L-aspartate <=> L-Aspartate 4-semialdehyde. Reaction R02291 (C4B68_18465, C4B68_26500), as in step 2 of module M00016.
Step 3: L-Aspartate 4-semialdehyde <=> L-Homoserine. L-Homoserine + NAD+ <=> L-Aspartate 4-semialdehyde + NADH + H+ (R01773, EC 1.1.1.3). Catalysed by homoserine dehydrogenase: C4B68_12535. Alternatively: L-Homoserine + NADP+ <=> L-Aspartate 4-semialdehyde + NADPH + H+ (R01775, EC 1.1.1.3). Catalysed by homoserine dehydrogenase: C4B68_12535.
Step 4: L-Homoserine <=> O-Phospho-L-homoserine. ATP + L-Homoserine <=> ADP + O-Phospho-L-homoserine (R01771, EC 2.7.1.39). Catalysed by homoserine kinase: C4B68_12525.
Step 5: O-Phospho-L-homoserine <=> L-Threonine. O-Phospho-L-homoserine + H2O <=> L-Threonine + Orthophosphate (R01466, EC 4.2.3.1). Catalysed by threonine synthase: C4B68_12530, C4B68_22215.

Pyrimidine deoxyribonucleotide biosynthesis, UDP => dTTP (module M00938, complete in this genome)
Step 1: UDP <=> dUDP. Reaction R02018 (C4B68_10260, C4B68_13390, C4B68_13405), as in step 7 of module M00053.
Step 2: dUDP <=> dUTP. Reaction R02331 (C4B68_26690), as in step 8 of module M00053.
Step 3: dUTP <=> dUMP. dUTP + H2O <=> dUMP + Diphosphate (R02100, EC 3.6.1.23). Catalysed by dUTP diphosphatase: C4B68_09925.
Step 4: dUMP <=> dTMP. 5,10-Methylenetetrahydrofolate + dUMP + NADPH + H+ <=> Tetrahydrofolate + dTMP + NADP+ (R06613, EC 2.1.1.148). Catalysed by thymidylate synthase (FAD): C4B68_10615.
Step 5: dTMP <=> dTDP. ATP + dTMP <=> ADP + dTDP (R02094, EC 2.7.4.9). Catalysed by dTMP kinase: C4B68_18005.
Step 6: dTDP <=> dTTP. ATP + dTDP <=> ADP + dTTP (R02093, EC 2.7.4.6). Catalysed by nucleoside-diphosphate kinase: C4B68_26690.

Adenine ribonucleotide degradation, AMP => Urate (module M00958, complete in this genome)
Step 1: AMP <=> IMP. Reaction R00181. No gene is listed for this step.
Step 2: IMP <=> Inosine. IMP + H2O <=> Inosine + Orthophosphate (R01126, EC 3.1.3.5). Catalysed by 5'-nucleotidase: C4B68_21720; 5'-nucleotidase: C4B68_25400.
Step 3: From the substrate of step 1: AMP <=> Adenosine. AMP + H2O <=> Adenosine + Orthophosphate (R00183, EC 3.1.3.5). Catalysed by 5'-nucleotidase: C4B68_21720; 5'-nucleotidase: C4B68_25400.
Step 4: Adenosine <=> Inosine. Adenosine + H2O <=> Inosine + Ammonia (R01560, EC 3.5.4.4). Catalysed by adenosine deaminase: C4B68_15000, C4B68_16360, C4B68_37295; purine-nucleoside/S-methyl-5'-thioadenosine phosphorylase / adenosine deaminase: pgeF (C4B68_29765).
Step 5: Inosine <=> Hypoxanthine. Inosine + Orthophosphate <=> Hypoxanthine + alpha-D-Ribose 1-phosphate (R01863, EC 2.4.2.1). Catalysed by purine-nucleoside phosphorylase: C4B68_14915; purine-nucleoside/S-methyl-5'-thioadenosine phosphorylase / adenosine deaminase: pgeF.
Step 6: Hypoxanthine <=> Xanthine. Hypoxanthine + NAD+ + H2O <=> Xanthine + NADH + H+ (R01768, EC 1.17.1.4). Catalysed by xanthine dehydrogenase YagR molybdenum-binding subunit: C4B68_25515, C4B68_35845, C4B68_36425; xanthine dehydrogenase YagS FAD-binding subunit: C4B68_25520, C4B68_35840, C4B68_36420; xanthine dehydrogenase YagT iron-sulfur-binding subunit: C4B68_25525, C4B68_35835, C4B68_36415.
Step 7: Xanthine <=> Urate. Xanthine + NAD+ + H2O <=> Urate + NADH + H+ (R02103, EC 1.17.1.4). Catalysed by xanthine dehydrogenase YagR molybdenum-binding subunit: C4B68_25515, C4B68_35845, C4B68_36425; xanthine dehydrogenase YagS FAD-binding subunit: C4B68_25520, C4B68_35840, C4B68_36420; xanthine dehydrogenase YagT iron-sulfur-binding subunit: C4B68_25525, C4B68_35835, C4B68_36415.

Menaquinone biosynthesis, futalosine pathway (module M00930, complete in this genome)
Step 1: Chorismate <=> 3-[(1-Carboxyvinyl)oxy]benzoate. Chorismate <=> 3-[(1-Carboxyvinyl)oxy]benzoate + H2O (R10666, EC 4.2.1.151). Catalysed by chorismate dehydratase: C4B68_17000.
Step 2: 3-[(1-Carboxyvinyl)oxy]benzoate <=> 6-Amino-6-deoxyfutalosine. S-Adenosyl-L-methionine + 3-[(1-Carboxyvinyl)oxy]benzoate + H2O <=> 6-Amino-6-deoxyfutalosine + L-Methionine + HCO3- (R10667, EC 2.5.1.120). Catalysed by aminodeoxyfutalosine synthase: C4B68_17050.
Step 3: 6-Amino-6-deoxyfutalosine <=> Futalosine. 6-Amino-6-deoxyfutalosine + H2O <=> Futalosine + Ammonia (R10695, EC 3.5.4.40). Catalysed by aminodeoxyfutalosine deaminase: C4B68_11005.
Step 4: Futalosine <=> Dehypoxanthine futalosine. Futalosine + H2O <=> Dehypoxanthine futalosine + Hypoxanthine (R08587, EC 3.2.2.26). Catalysed by futalosine hydrolase: C4B68_22355.
Step 5: Dehypoxanthine futalosine <=> Cyclic dehypoxanthine futalosine. Dehypoxanthine futalosine + S-Adenosyl-L-methionine <=> Cyclic dehypoxanthine futalosine + 5'-Deoxyadenosine + L-Methionine (R08588, EC 1.21.98.1). Catalysed by cyclic dehypoxanthinyl futalosine synthase: mqnC (C4B68_16835).
Step 6: Cyclic dehypoxanthine futalosine <=> 1,4-Dihydroxy-6-naphthoate. Cyclic dehypoxanthine futalosine <=> 1,4-Dihydroxy-6-naphthoate + Glycerone (R08589, EC 4.1.99.29). Catalysed by 5,8-dihydroxy-2-naphthoate synthase: C4B68_22350.

Ornithine-ammonia cycle (module M00978, complete in this genome)
Step 1: Ammonia <=> L-Glutamine. ATP + L-Glutamate + Ammonia <=> ADP + Orthophosphate + L-Glutamine (R00253, EC 6.3.1.2). Catalysed by glutamine synthetase: glnA (C4B68_29005), C4B68_29140, glnA (C4B68_29200), C4B68_32800.
Step 2: L-Glutamine <=> Carbamoyl phosphate. 2 ATP + L-Glutamine + HCO3- + H2O <=> 2 ADP + Orthophosphate + L-Glutamate + Carbamoyl phosphate (R00575, EC 6.3.5.5). Catalysed by carbamoyl-phosphate synthase large subunit: carB (C4B68_33490); carbamoyl-phosphate synthase small subunit: C4B68_33485.
Step 3: Carbamoyl phosphate <=> L-Citrulline. Carbamoyl phosphate + L-Ornithine <=> Orthophosphate + L-Citrulline (R01398, EC 2.1.3.3). Catalysed by ornithine carbamoyltransferase: argF (C4B68_09750).
Step 4: L-Citrulline <=> N-(L-Arginino)succinate. ATP + L-Citrulline + L-Aspartate <=> AMP + Diphosphate + N-(L-Arginino)succinate (R01954, EC 6.3.4.5). Catalysed by argininosuccinate synthase: C4B68_13205, C4B68_33010.
Step 5: N-(L-Arginino)succinate <=> L-Arginine. N-(L-Arginino)succinate <=> Fumarate + L-Arginine (R01086, EC 4.3.2.1). Catalysed by argininosuccinate lyase: argH (C4B68_33015).
Step 6: L-Arginine <=> CO2 + Ammonia. L-Arginine + 2 H2O <=> L-Ornithine + CO2 + 2 Ammonia (R13308, EC 3.5.3.27). Catalysed by arginine dihydrolase: C4B68_35405.

Ornithine biosynthesis, glutamate => ornithine (module M00028, complete in this genome)
Step 1: L-Glutamate <=> N-Acetyl-L-glutamate. Acetyl-CoA + L-Glutamate <=> CoA + N-Acetyl-L-glutamate (R00259, EC 2.3.1.1). Catalysed by amino-acid N-acetyltransferase: C4B68_17670; glutamate N-acetyltransferase / amino-acid N-acetyltransferase: C4B68_32970; N-acetylglutamate synthase: C4B68_13915.
Step 2: N-Acetyl-L-glutamate <=> N-Acetyl-L-glutamate 5-phosphate. ATP + N-Acetyl-L-glutamate <=> ADP + N-Acetyl-L-glutamate 5-phosphate (R02649, EC 2.7.2.8). Catalysed by acetylglutamate kinase: argB (C4B68_32975).
Step 3: N-Acetyl-L-glutamate 5-phosphate <=> N-Acetyl-L-glutamate 5-semialdehyde. N-Acetyl-L-glutamate 5-semialdehyde + Orthophosphate + NADP+ <=> N-Acetyl-L-glutamate 5-phosphate + NADPH + H+ (R03443, EC 1.2.1.38). Catalysed by N-acetyl-gamma-glutamyl-phosphate reductase: C4B68_32965.
Step 4: N-Acetyl-L-glutamate 5-semialdehyde <=> N-Acetylornithine. N-Acetylornithine + 2-Oxoglutarate <=> N-Acetyl-L-glutamate 5-semialdehyde + L-Glutamate (R02283, EC 2.6.1.11). Catalysed by acetylornithine/N-succinyldiaminopimelate aminotransferase: C4B68_32980.
Step 5: N-Acetylornithine <=> L-Ornithine. N-Acetylornithine + L-Glutamate <=> L-Ornithine + N-Acetyl-L-glutamate (R02282, EC 2.3.1.35). Catalysed by glutamate N-acetyltransferase / amino-acid N-acetyltransferase: C4B68_32970.

Guanine ribonucleotide biosynthesis, IMP => GDP,GTP (module M00050, complete in this genome)
Step 1: IMP <=> Xanthosine 5'-phosphate. IMP + NAD+ + H2O <=> Xanthosine 5'-phosphate + NADH + H+ (R01130, EC 1.1.1.205). Catalysed by IMP dehydrogenase: C4B68_15885, C4B68_15890.
Step 2: Xanthosine 5'-phosphate <=> GMP. ATP + Xanthosine 5'-phosphate + Ammonia <=> AMP + Diphosphate + GMP (R01230, EC 6.3.5.2). Catalysed by GMP synthase (glutamine-hydrolysing): C4B68_15775. Alternatively: ATP + Xanthosine 5'-phosphate + L-Glutamine + H2O <=> AMP + Diphosphate + GMP + L-Glutamate (R01231, EC 6.3.5.2). Catalysed by GMP synthase (glutamine-hydrolysing): C4B68_15775.
Step 3: GMP <=> GDP. ATP + GMP <=> ADP + GDP (R00332, EC 2.7.4.8). Catalysed by guanylate kinase: C4B68_33510.
Step 4: GDP <=> GTP. ATP + GDP <=> ADP + GTP (R00330, EC 2.7.4.6). Catalysed by nucleoside-diphosphate kinase: C4B68_26690.

Pyrimidine ribonucleotide biosynthesis, UMP => UDP/UTP,CDP/CTP (module M00052, complete in this genome)
Step 1: UMP <=> UDP. ATP + UMP <=> ADP + UDP (R00158, EC 2.7.4.22). Catalysed by uridylate kinase: C4B68_11105.
Step 2: UDP <=> UTP. ATP + UDP <=> ADP + UTP (R00156, EC 2.7.4.6). Catalysed by nucleoside-diphosphate kinase: C4B68_26690.
Step 3: UTP <=> CTP. ATP + UTP + Ammonia <=> ADP + Orthophosphate + CTP (R00571, EC 6.3.4.2). Catalysed by CTP synthase: C4B68_31610. Alternatively: ATP + UTP + L-Glutamine + H2O <=> ADP + Orthophosphate + CTP + L-Glutamate (R00573, EC 6.3.4.2). Catalysed by CTP synthase: C4B68_31610.
Step 4: CTP <=> CDP. ATP + CDP <=> ADP + CTP (R00570, EC 2.7.4.6). Catalysed by nucleoside-diphosphate kinase: C4B68_26690.

Ectoine biosynthesis, aspartate => ectoine (module M00033, complete in this genome)
Step 1: L-Aspartate <=> 4-Phospho-L-aspartate. Reaction R00480 (C4B68_18470), as in step 1 of module M00016.
Step 2: 4-Phospho-L-aspartate <=> L-Aspartate 4-semialdehyde. Reaction R02291 (C4B68_18465, C4B68_26500), as in step 2 of module M00016.
Step 3: L-Aspartate 4-semialdehyde <=> L-2,4-Diaminobutanoate. L-Glutamate + L-Aspartate 4-semialdehyde <=> 2-Oxoglutarate + L-2,4-Diaminobutanoate (R06977, EC 2.6.1.76). Catalysed by diaminobutyrate-2-oxoglutarate transaminase: C4B68_10290, ectB (C4B68_30990).
Step 4: L-2,4-Diaminobutanoate <=> N(gamma)-Acetyldiaminobutyrate. L-2,4-Diaminobutanoate + Acetyl-CoA <=> N(gamma)-Acetyldiaminobutyrate + CoA (R06978, EC 2.3.1.178). Catalysed by L-2,4-diaminobutyric acid acetyltransferase: ectA (C4B68_30995).
Step 5: N(gamma)-Acetyldiaminobutyrate <=> Ectoine. N(gamma)-Acetyldiaminobutyrate <=> H2O + Ectoine (R06979, EC 4.2.1.108). Catalysed by L-ectoine synthase: ectC (C4B68_30985).

NAD biosynthesis, aspartate => quinolinate => NAD (module M00115, complete in this genome)
Step 1: L-Aspartate <=> Iminoaspartate. L-Aspartate + Oxygen <=> Iminoaspartate + Hydrogen peroxide (R00481, EC 1.4.3.16). Catalysed by L-aspartate oxidase: C4B68_17700.
Step 2: Iminoaspartate <=> Quinolinate. Quinolinate + 2 H2O + Orthophosphate <=> Iminoaspartate + Glycerone phosphate (R04292, EC 2.5.1.72). Catalysed by quinolinate synthase: C4B68_29375.
Step 3: Quinolinate <=> Nicotinate D-ribonucleotide. Nicotinate D-ribonucleotide + Diphosphate + CO2 <=> Quinolinate + 5-Phospho-alpha-D-ribose 1-diphosphate (R03348, EC 2.4.2.19). Catalysed by nicotinate-nucleotide pyrophosphorylase (carboxylating): C4B68_17695.
Step 4: Nicotinate D-ribonucleotide <=> Deamino-NAD+. ATP + Nicotinate D-ribonucleotide <=> Diphosphate + Deamino-NAD+ (R03005, EC 2.7.7.18). Catalysed by nicotinate-nucleotide adenylyltransferase: C4B68_26875.
Step 5: Deamino-NAD+ <=> NAD+. ATP + Deamino-NAD+ + L-Glutamine + H2O <=> AMP + Diphosphate + NAD+ + L-Glutamate (R00257, EC 6.3.5.1). Catalysed by NAD+ synthase (glutamine-hydrolysing): C4B68_28980.

Coenzyme A biosynthesis, pantothenate => CoA (module M00120, complete in this genome)
Step 1: Pantothenate <=> D-4'-Phosphopantothenate. ATP + Pantothenate <=> ADP + D-4'-Phosphopantothenate (R03018, EC 2.7.1.33). Catalysed by type I pantothenate kinase: C4B68_16030; type III pantothenate kinase: C4B68_17690.
Step 2: D-4'-Phosphopantothenate <=> (R)-4'-Phosphopantothenoyl-L-cysteine. CTP + D-4'-Phosphopantothenate + L-Cysteine <=> CMP + Diphosphate + (R)-4'-Phosphopantothenoyl-L-cysteine (R04231, EC 6.3.2.5). Catalysed by phosphopantothenoylcysteine decarboxylase / phosphopantothenate---cysteine ligase: coaBC (C4B68_33520).
Step 3: (R)-4'-Phosphopantothenoyl-L-cysteine <=> Pantetheine 4'-phosphate. (R)-4'-Phosphopantothenoyl-L-cysteine <=> Pantetheine 4'-phosphate + CO2 (R03269, EC 4.1.1.36). Catalysed by phosphopantothenoylcysteine decarboxylase / phosphopantothenate---cysteine ligase: coaBC.
Step 4: Pantetheine 4'-phosphate <=> Dephospho-CoA. ATP + Pantetheine 4'-phosphate <=> Diphosphate + Dephospho-CoA (R03035, EC 2.7.7.3). Catalysed by pantetheine-phosphate adenylyltransferase: C4B68_11355.
Step 5: Dephospho-CoA <=> CoA. ATP + Dephospho-CoA <=> ADP + CoA (R00130, EC 2.7.1.24). Catalysed by dephospho-CoA kinase: C4B68_30310.

Biotin biosynthesis, pimeloyl-ACP/CoA => biotin (module M00123, complete in this genome)
Step 1: Pimeloyl-[acyl-carrier protein] <=> 8-Amino-7-oxononanoate. Pimeloyl-[acyl-carrier protein] + L-Alanine <=> 8-Amino-7-oxononanoate + Acyl-carrier protein + CO2 (R10124, EC 2.3.1.47). Catalysed by 8-amino-7-oxononanoate synthase: C4B68_35295.
Step 2: New starting compound: Pimeloyl-CoA <=> 8-Amino-7-oxononanoate. Pimeloyl-CoA + L-Alanine <=> 8-Amino-7-oxononanoate + CoA + CO2 (R03210, EC 2.3.1.47). Catalysed by 8-amino-7-oxononanoate synthase: C4B68_35295.
Step 3: 8-Amino-7-oxononanoate <=> 7,8-Diaminononanoate. S-Adenosyl-L-methionine + 8-Amino-7-oxononanoate <=> S-Adenosyl-4-methylthio-2-oxobutanoate + 7,8-Diaminononanoate (R03231, EC 2.6.1.62). Catalysed by adenosylmethionine---8-amino-7-oxononanoate aminotransferase: C4B68_35285.
Step 4: 7,8-Diaminononanoate <=> Dethiobiotin. ATP + 7,8-Diaminononanoate + CO2 <=> ADP + Orthophosphate + Dethiobiotin (R03182, EC 6.3.3.3). Catalysed by dethiobiotin synthetase: C4B68_35280.
Step 5: Dethiobiotin <=> Biotin. Dethiobiotin + Sulfur donor + 2 S-Adenosyl-L-methionine + 2 e- + 2 H+ <=> Biotin + 2 L-Methionine + 2 5'-Deoxyadenosine (R01078, EC 2.8.1.6). Catalysed by biotin synthase: C4B68_35290.

Deferoxamine biosynthesis, lysine => deferoxamine E/B (module M01053, complete in this genome)
Step 1: L-Lysine <=> Cadaverine. L-Lysine <=> Cadaverine + CO2 (R00462, EC 4.1.1.18). Catalysed by lysine decarboxylase: C4B68_25740.
Step 2: Cadaverine <=> N-Hydroxycadaverine. Cadaverine + FADH2 + Oxygen <=> N-Hydroxycadaverine + FAD + H2O (R13598, EC 1.14.13.-). Catalysed by putrescine/cadaverine/1,3-diaminopropane N-hydroxylase: C4B68_25735, C4B68_30185.
Step 3: N-Hydroxycadaverine <=> N1-Hydroxy-N1-succinylcadaverine. N-Hydroxycadaverine + Succinyl-CoA <=> N1-Hydroxy-N1-succinylcadaverine + CoA (R13599, EC 2.3.1.-). Catalysed by hydroxycadaverine acyltransferase: C4B68_25725.
Step 4: N1-Hydroxy-N1-succinylcadaverine <=> Desferrioxamine G1. 3 N1-Hydroxy-N1-succinylcadaverine + ATP <=> Desferrioxamine G1 + Diphosphate + AMP + H2O (R13601, EC 6.3.2.-). Catalysed by desferrioxamine E synthetase: C4B68_25720.
Step 5: Desferrioxamine G1 <=> Desferrioxamine E. Desferrioxamine G1 + ATP <=> Desferrioxamine E + Diphosphate + AMP (R13602, EC 2.3.1.-). Catalysed by desferrioxamine E synthetase: C4B68_25720.
Step 6: From the product of step 2: N-Hydroxycadaverine <=> N-Hydroxy-N-acetylcadaverine. N-Hydroxycadaverine + Acetyl-CoA <=> N-Hydroxy-N-acetylcadaverine + CoA (R13600). Catalysed by hydroxycadaverine acyltransferase: C4B68_25725.
Step 7: N-Hydroxy-N-acetylcadaverine + N1-Hydroxy-N1-succinylcadaverine <=> Deferoxamine. Reaction R13603. No gene is listed for this step.

GABA (gamma-Aminobutyrate) shunt (module M00027, complete in this genome)
Step 1: L-Glutamate <=> 4-Aminobutanoate. L-Glutamate <=> 4-Aminobutanoate + CO2 (R00261, EC 4.1.1.15). Catalysed by glutamate decarboxylase: C4B68_17860.
Step 2: 4-Aminobutanoate <=> Succinate semialdehyde. 4-Aminobutanoate + 2-Oxoglutarate <=> Succinate semialdehyde + L-Glutamate (R01648, EC 2.6.1.19). Catalysed by 4-aminobutyrate aminotransferase: C4B68_06740; 4-aminobutyrate aminotransferase / (S)-3-amino-2-methylpropionate transaminase / 5-aminovalerate transaminase: gabT (C4B68_10930).
Step 3: Succinate semialdehyde <=> Succinate. Succinate semialdehyde + NAD+ + H2O <=> Succinate + NADH + H+ (R00713, EC 1.2.1.16). Catalysed by succinate-semialdehyde dehydrogenase / glutarate-semialdehyde dehydrogenase: C4B68_04235, C4B68_05935, gabD2 (C4B68_15800), C4B68_35510. Alternatively: Succinate semialdehyde + NADP+ + H2O <=> Succinate + NADPH + H+ (R00714, EC 1.2.1.16, 1.2.1.79). Catalysed by succinate-semialdehyde dehydrogenase / glutarate-semialdehyde dehydrogenase: C4B68_04235, C4B68_05935, gabD2, C4B68_35510.

Methionine degradation (module M00035, complete in this genome)
Step 1: L-Methionine <=> S-Adenosyl-L-methionine. Orthophosphate + Diphosphate + S-Adenosyl-L-methionine <=> ATP + L-Methionine + H2O (R00177, EC 2.5.1.6). Catalysed by S-adenosylmethionine synthetase: C4B68_06915, C4B68_33525.
Step 2: S-Adenosyl-L-methionine <=> S-Adenosyl-L-homocysteine. S-Adenosyl-L-methionine + DNA cytosine <=> S-Adenosyl-L-homocysteine + 5-Methylcytosine in DNA (R04858, EC 2.1.1.37). Catalysed by DNA (cytosine-5)-methyltransferase 1: C4B68_07860.
Step 3: S-Adenosyl-L-homocysteine <=> L-Homocysteine. S-Adenosyl-L-homocysteine + H2O <=> Adenosine + L-Homocysteine (R00192, EC 3.13.2.1). Catalysed by adenosylhomocysteinase: C4B68_24160.
Step 4: L-Serine + L-Homocysteine <=> L-Cystathionine. L-Serine + L-Homocysteine <=> L-Cystathionine + H2O (R01290, EC 4.2.1.22). Catalysed by cystathionine beta-synthase: C4B68_23850, C4B68_36865.

Adenine ribonucleotide biosynthesis, IMP => ADP,ATP (module M00049, complete in this genome)
Step 1: IMP <=> N6-(1,2-Dicarboxyethyl)-AMP. GTP + IMP + L-Aspartate <=> GDP + Orthophosphate + N6-(1,2-Dicarboxyethyl)-AMP (R01135, EC 6.3.4.4). Catalysed by adenylosuccinate synthase: C4B68_18520.
Step 2: N6-(1,2-Dicarboxyethyl)-AMP <=> AMP. N6-(1,2-Dicarboxyethyl)-AMP <=> Fumarate + AMP (R01083, EC 4.3.2.2). Catalysed by adenylosuccinate lyase: C4B68_35165.
Step 3: AMP <=> ADP. ATP + AMP <=> 2 ADP (R00127, EC 2.7.4.3). Catalysed by adenylate kinase: C4B68_16125.
Step 4: ADP <=> ATP. ATP + NDP <=> ADP + Nucleoside triphosphate (R00331, EC 2.7.4.6). Catalysed by nucleoside-diphosphate kinase: C4B68_26690.

Assimilatory sulfate reduction, sulfate => H2S (module M00176, complete in this genome)
Step 1: Sulfate <=> Adenylyl sulfate. ATP + Sulfate <=> Diphosphate + Adenylyl sulfate (R00529, EC 2.7.7.4). Catalysed by sulfate adenylyltransferase subunit 1: C4B68_09010; sulfate adenylyltransferase subunit 2: C4B68_09005.
Step 2: Adenylyl sulfate <=> 3'-Phosphoadenylyl sulfate. ATP + Adenylyl sulfate <=> ADP + 3'-Phosphoadenylyl sulfate (R00509, EC 2.7.1.25). Catalysed by adenylylsulfate kinase: cysC (C4B68_09000).
Step 3: 3'-Phosphoadenylyl sulfate <=> Sulfite. Thioredoxin + 3'-Phosphoadenylyl sulfate <=> Thioredoxin disulfide + Sulfite + Adenosine 3',5'-bisphosphate (R02021, EC 1.8.4.8). Catalysed by phosphoadenosine phosphosulfate reductase: C4B68_08995.
Step 4: Sulfite <=> Hydrogen sulfide. Hydrogen sulfide + 6 Oxidized ferredoxin + 3 H2O <=> Sulfite + 6 Reduced ferredoxin + 6 H+ (R00859, EC 1.8.7.1). Catalysed by sulfite reductase (ferredoxin): C4B68_08985.

UDP-Glc biosynthesis, Glc => UDP-Glc (module M00549, complete in this genome)
Step 1: alpha-D-Glucose <=> alpha-D-Glucose 6-phosphate. Reaction R01786 (C4B68_08060, C4B68_22185, C4B68_29530, C4B68_36120), as in step 1 of module M00001. Alternatively: Reaction R02189 (C4B68_14250), as in step 1 of module M00001.
Step 2: alpha-D-Glucose 6-phosphate <=> D-Glucose 1-phosphate. D-Glucose 1-phosphate <=> alpha-D-Glucose 6-phosphate (R00959, EC 5.4.2.2). Catalysed by phosphoglucomutase: C4B68_37870.
Step 3: D-Glucose 1-phosphate <=> UDP-glucose. UTP + D-Glucose 1-phosphate <=> Diphosphate + UDP-glucose (R00289, EC 2.7.7.9). Catalysed by UTP--glucose-1-phosphate uridylyltransferase: C4B68_07405, galU (C4B68_23225).

Betaine biosynthesis, choline => betaine (module M00555, complete in this genome)
Step 1: Choline <=> Betaine aldehyde. Choline + Oxygen <=> Betaine aldehyde + Hydrogen peroxide (R01022, EC 1.1.3.17). Catalysed by choline oxidase: C4B68_34525.
